Pathway: Steroid degradation - Cobetia sp. cqz5-12
KEGG pathway cobc00984
Organism: Cobetia sp. cqz5-12 (Prokaryotes > Bacteria > other Gammaproteobacteria > Cobetia)
Derived from the reference map by orthology, which does not show that the pathway is active here.
Only part of this genome's gene assignments is listed here.
Class: Metabolism > Xenobiotics biodegradation and metabolism

[Reactions]
  Cholesterol => Cholest-4-en-3-one. Cholesterol + Oxygen <=> Cholest-4-en-3-one + Hydrogen peroxide (R01459, EC 1.1.3.6). Catalysed by cholesterol oxidase: F8A90_09585.
  3-[(3aS,4S,5R,7aS)-5-Hydroxy-7a-methyl-1-oxooctahydro-1H-inden-4-yl]-3-oxopropanoyl-CoA => Acetyl-CoA + (3aS,4S,5R,7aS)-5-Hydroxy-7a-methyl-1-oxooctahydro-1H-indene-4-carboxyl-CoA. 3-[(3aS,4S,5R,7aS)-5-Hydroxy-7a-methyl-1-oxooctahydro-1H-inden-4-yl]-3-oxopropanoyl-CoA + CoA <=> (3aS,4S,5R,7aS)-5-Hydroxy-7a-methyl-1-oxooctahydro-1H-indene-4-carboxyl-CoA + Acetyl-CoA (R13479, EC 2.3.1.16). Catalysed by acetyl-CoA acyltransferase: fadA (F8A90_02955).
  9-Carboxy-6-methyl-3,7-dioxononanoyl-CoA => Acetyl-CoA + 7-Carboxy-4-methyl-5-oxoheptanoyl-CoA. 9-Carboxy-6-methyl-3,7-dioxononanoyl-CoA + CoA <=> 7-Carboxy-4-methyl-5-oxoheptanoyl-CoA + Acetyl-CoA (R13483, EC 2.3.1.16). Catalysed by acetyl-CoA acyltransferase: fadA.
  3,24-Dioxocholest-4-en-26-oyl-CoA => Propanoyl-CoA + 3-Oxochol-4-en-24-oyl-CoA. 3,24-Dioxocholest-4-en-26-oyl-CoA + CoA <=> 3-Oxochol-4-en-24-oyl-CoA + Propanoyl-CoA (R13467, EC 2.3.1.16). Catalysed by acetyl-CoA acyltransferase: fadA.
  3,22-Dioxochol-4-en-24-oyl-CoA => Acetyl-CoA + 3-Oxopregnene-20-carboxyl-CoA. 3,22-Dioxochol-4-en-24-oyl-CoA + CoA <=> 3-Oxopregnene-20-carboxyl-CoA + Acetyl-CoA (R13471, EC 2.3.1.16). Catalysed by acetyl-CoA acyltransferase: fadA.
